AGORA2 Acinetobacter baumannii AB 1582 8: Glycerophospholipid metabolism (part 1 of 2)
Organism: Acinetobacter baumannii AB 1582 8
182 reactions and 24 genes.

1. 14-methyl-hexa-decanoyl-ACP[acyl-carrier-protein] transferase (AIHPDCOATA), EC 2.3.1.180
   14-methyl-hexa-decanoyl-ACP + CoA ⇌ acyl carrier protein + fa12coa,Anteiso-C17:0 CoA Anteisoheptadecanoyl-CoA  (cytosol)
   Genes: B741_RS0114845 or B741_RS0106000
   MetaNetX MNXR53361

2. 2-methylbutanoyl-CoA[acyl-carrier-protein] transferase (2MBCOATA), EC 2.3.1.180
   2-methylbutanoyl-CoA(4-) + acyl carrier protein ⇌ 2-methylbutanoyl-ACP,2-methylbutyryl-ACP + CoA  (cytosol)
   Genes: B741_RS0106000 or B741_RS0114845
   MetaNetX MNXR53357

3. 12-methyl-tetra-decanoyl-ACP[acyl-carrier-protein] transferase (AIPDCOATA), EC 2.3.1.180
   12-methyl-tetra-decanoyl-ACP + CoA ⇌ acyl carrier protein + fa4coa,Anteiso-C15:0 CoA Anteisopentadecanoyl-CoA  (cytosol)
   Genes: B741_RS0106000 or B741_RS0114845
   MetaNetX MNXR53360

4. 2-methylpropionyl-CoA[acyl-carrier-protein] transferase (IBCOATA), EC 2.3.1.180
   acyl carrier protein + isobutyryl-CoA(4-) ⇌ 2-methylpropionyl-ACP,isobutyryl-ACP + CoA  (cytosol)
   Genes: B741_RS0114845 or B741_RS0106000
   MetaNetX MNXR53359

5. 14-methyl-pentadecanoyl-ACP[acyl-carrier-protein] transferase (IHDCOATA), EC 2.3.1.180
   14-methyl-pentadecanoyl-ACP + CoA ⇌ acyl carrier protein + fa6coa,Iso-C16:0 CoA Isohexadecanoyl-CoA  (cytosol)
   Genes: B741_RS0106000 or B741_RS0114845
   MetaNetX MNXR53365

6. 15-methyl-hexa-decanoyl-ACP[acyl-carrier-protein] transferase (IHPDCOATA), EC 2.3.1.180
   15-methyl-hexa-decanoyl-ACP + CoA ⇌ acyl carrier protein + fa11coa, Iso-C17:0 CoA Isoheptadecanoyl-CoA  (cytosol)
   Genes: B741_RS0114845 or B741_RS0106000
   MetaNetX MNXR53363

7. 13-methyl-tetra-decanoyl-ACP[acyl-carrier-protein] transferase (IPDCOATA), EC 2.3.1.180
   13-methyl-tetra-decanoyl-ACP + CoA ⇌ acyl carrier protein + fa3coa,Iso-C15:0 CoA Isopentadecanoyl-CoA  (cytosol)
   Genes: B741_RS0114845 or B741_RS0106000
   MetaNetX MNXR53362

8. 12-methyl-tridecanoyl-ACP[acyl-carrier-protein] transferase (ITDCOATA), EC 2.3.1.180
   12-methyl-tridecanoyl-ACP + CoA ⇌ acyl carrier protein + fa1coa,Iso-C14:0 CoA Isotetradecanoyl-CoA  (cytosol)
   Genes: B741_RS0114845 or B741_RS0106000
   MetaNetX MNXR53364

9. 3-methylbutanoyl-CoA[acyl-carrier-protein] transferase (IVCOATA), EC 2.3.1.180
   acyl carrier protein + Isovaleryl-CoA ⇌ 3-methylbutanoyl-ACP,isovaleryl-ACP + CoA  (cytosol)
   Genes: B741_RS0106000 or B741_RS0114845
   MetaNetX MNXR53358

10. hexadecanoyl-ACP[acyl-carrier-protein] transferase (PMTCOATA), EC 2.3.1.180
   CoA + Palmitoyl-ACP (n-C16:0ACP) ⇌ acyl carrier protein + Palmitoyl-CoA (n-C16:0CoA)  (cytosol)
   Genes: B741_RS0114845 or B741_RS0106000
   MetaNetX MNXR78083

11. stearyl-ACP[acyl-carrier-protein] transferase (STCOATA), EC 2.3.1.180
   CoA + Octadecanoyl-ACP (n-C18:0ACP) ⇌ acyl carrier protein + Stearoyl-CoA (n-C18:0CoA)  (cytosol)
   Genes: B741_RS0106000 or B741_RS0114845
   MetaNetX MNXR53368

12. tetradecanoyl-ACP[acyl-carrier-protein] transferase (TDCOATA), EC 2.3.1.180
   CoA + Myristoyl-ACP (n-C14:0ACP) ⇌ acyl carrier protein + Tetradecanoyl-CoA (n-C14:0CoA)  (cytosol)
   Genes: B741_RS0114845 or B741_RS0106000
   MetaNetX MNXR53366

13. myristoyl-1-acylglycerol-3-phosphate O-acyltransferase (ACOAAGPAT140), EC 2.3.1.51
   1-tetradecanoyl-sn-glycerol 3-phosphate + Tetradecanoyl-CoA (n-C14:0CoA) → CoA + 1,2-ditetradecanoyl-sn-glycerol 3-phosphate  (cytosol)
   Genes: B741_RS0113710 or B741_RS0115490
   MetaNetX MNXR94333

14. CDP-diacylglycerol synthetase (n-C14:0) (DASYN140), EC 2.7.7.41
   CTP + H+ + 1,2-ditetradecanoyl-sn-glycerol 3-phosphate → CDP-1,2-ditetradecanoylglycerol + Diphosphate  (cytosol)
   Genes: B741_RS0102060
   MetaNetX MNXR82152

15. Phosphatidylglycerol synthase (n-C14:0) (PGSA140), EC 2.7.8.5
   CDP-1,2-ditetradecanoylglycerol + Glycerol 3-phosphate → CMP + H+ + Phosphatidylglycerophosphate (ditetradecanoyl, n-C14:0)  (cytosol)
   Genes: B741_RS0114135
   MetaNetX MNXR69693

16. phosphatidylglycerol phosphate phosphatase (n-C14:0) (PGPP140), EC 3.1.3.27
   H2O + Phosphatidylglycerophosphate (ditetradecanoyl, n-C14:0) → Phosphatidylglycerol (ditetradecanoyl, n-C14:0) + phosphate  (cytosol)
   Genes: B741_RS0115090
   MetaNetX MNXR94243

17. myristoyl-cardiolipin synthase (CLPNS140), EC 2.7.8.-
   2 Phosphatidylglycerol (ditetradecanoyl, n-C14:0) ⇌ cardiolipin (tetratetradecanoyl, n-C14:0) + Glycerol  (cytosol)
   Genes: B741_RS0115495 or B741_RS0114640
   MetaNetX MNXR94338

18. palmitoyl-cardiolipin synthase (CLPNS160), EC 2.7.8.-
   2 Phosphatidylglycerol (dihexadecanoyl, n-C16:0) ⇌ cardiolipin (tetrahexadecanoyl, n-C16:0) + Glycerol  (cytosol)
   Genes: B741_RS0114640 or B741_RS0115495
   MetaNetX MNXR80553

19. stearoyl-cardiolipin synthase (CLPNS180), EC 2.7.8.-
   2 Phosphatidylglycerol (dioctadecanoyl, n-C18:0) ⇌ cardiolipin (tetraoctadecanoyl, n-C18:0) + Glycerol  (cytosol)
   Genes: B741_RS0115495 or B741_RS0114640
   MetaNetX MNXR80555

20. anteisopentadecanoyl-cardiolipin synthase (CLPNSAI15), EC 2.7.8.-
   2 Phosphatidylglycerol (12-methyl-tetradecanoyl, anteiso-C15) ⇌ cardiolipin (12-methyl-tetradecanoyl, anteiso-C15) + Glycerol  (cytosol)
   Genes: B741_RS0114640 or B741_RS0115495
   MetaNetX MNXR80560

21. anteisoheptadecanoyl-cardiolipin synthase (CLPNSAI17), EC 2.7.8.-
   2 Phosphatidylglycerol (14-methyl-hexadecanoyl, anteiso-C17) ⇌ cardiolipin (14-methyl-hexadecanoyl, anteiso-C17) + Glycerol  (cytosol)
   Genes: B741_RS0114640 or B741_RS0115495
   MetaNetX MNXR80557

22. isotetradecanoyl-cardiolipin synthase (CLPNSI14), EC 2.7.8.-
   2 Phosphatidylglycerol (12-methyltridecanoyl, iso-C14) ⇌ cardiolipin (12-methyl-tridecanoyl, iso-C14) + Glycerol  (cytosol)
   Genes: B741_RS0114640 or B741_RS0115495
   MetaNetX MNXR80558

23. isopentadecanoyl-cardiolipin synthase (CLPNSI15), EC 2.7.8.-
   2 Phosphatidylglycerol (13-methyltetradecanoyl, iso-C15) ⇌ cardiolipin (13-methyl-tetradecanoyl, iso-C15) + Glycerol  (cytosol)
   Genes: B741_RS0114640 or B741_RS0115495
   MetaNetX MNXR80559

24. isohexadecanoyl-cardiolipin synthase (CLPNSI16), EC 2.7.8.-
   2 Phosphatidylglycerol (14-methylpentadecanoyl, iso-C16) ⇌ cardiolipin (14-methyl-pentadecanoyl, iso-C16) + Glycerol  (cytosol)
   Genes: B741_RS0114640 or B741_RS0115495
   MetaNetX MNXR80561

25. isoheptadecanoyl-cardiolipin synthase (CLPNSI17), EC 2.7.8.-
   2 Phosphatidylglycerol (15-methyl-hexadecanoyl, iso-C17) ⇌ cardiolipin (15-methyl-hexadecanoyl, iso-C17) + Glycerol  (cytosol)
   Genes: B741_RS0115495 or B741_RS0114640
   MetaNetX MNXR80556

26. Glycerol Kinase (GLYK), EC 2.7.1.30
   ATP + Glycerol → ADP + Glycerol 3-phosphate + H+  (cytosol)
   Genes: B741_RS0110835
   Rhea 21647; KEGG R00847; MetaNetX MNXR100348

27. glycerol-3-phosphate acyltransferase (C12:0) (G3PAT120), EC 2.3.1.15
   Dodecanoyl-ACP (n-C12:0ACP) + Glycerol 3-phosphate → 1-acyl-sn-glycerol 3-phosphate(2-) + acyl carrier protein  (cytosol)
   Genes: B741_RS0116745
   MetaNetX MNXR55513

28. 1-tetradecanoyl-sn-glycerol 3-phosphate O-acyltransferase (n-C12:0) (AGPAT120), EC 2.3.1.51
   1-acyl-sn-glycerol 3-phosphate(2-) + Dodecanoyl-ACP (n-C12:0ACP) → acyl carrier protein + 1,2-didodecanoyl-sn-glycerol 3-phosphate  (cytosol)
   Genes: B741_RS0115490 or B741_RS0113710
   MetaNetX MNXR68311

29. CDP-diacylglycerol synthetase (n-C12:0) (DASYN120), EC 2.7.7.41
   CTP + H+ + 1,2-didodecanoyl-sn-glycerol 3-phosphate → CDP-1,2-didodecanoylglycerol + Diphosphate  (cytosol)
   Genes: B741_RS0102060
   MetaNetX MNXR68647

30. Phosphatidylglycerol synthase (n-C12:0) (PGSA120), EC 2.7.8.5
   CDP-1,2-didodecanoylglycerol + Glycerol 3-phosphate → CMP + H+ + Phosphatidylglycerophosphate (didodecanoyl, n-C12:0)  (cytosol)
   Genes: B741_RS0114135
   MetaNetX MNXR69692

31. phosphatidylglycerol phosphate phosphatase (n-C14:0) (PGPP120), EC 3.1.3.27
   H2O + Phosphatidylglycerophosphate (didodecanoyl, n-C12:0) → Phosphatidylglycerol (didodecanoyl, n-C12:0) + phosphate  (cytosol)
   Genes: B741_RS0115090
   MetaNetX MNXR69680

32. Phosphatidylserine syntase (n-C12:0) (PSSA120), EC 2.7.8.8
   CDP-1,2-didodecanoylglycerol + L-serine → CMP + H+ + phosphatidylserine (didodecanoyl, n-C12:0)  (cytosol)
   Genes: B741_RS0104970
   MetaNetX MNXR69812

33. Phosphatidylserine decarboxylase (n-C12:0) (PSD120), EC 4.1.1.65
   H+ + phosphatidylserine (didodecanoyl, n-C12:0) → CO2 + phosphatidylethanolamine (didodecanoyl, n-C12:0)  (cytosol)
   Genes: B741_RS0115150
   MetaNetX MNXR84034

34. Lysophospholipase L1 (2-acylglycerophosphotidate, n-C12:0) (LPLIPAL1A120), EC 3.1.1.5
   1-acyl-sn-glycerol 3-phosphate(2-) + H2O → laurate + Glycerol 3-phosphate + H+  (cytosol)
   Genes: B741_RS0111465 or B741_RS0107120 or B741_RS0107860 or B741_RS0106535
   MetaNetX MNXR3269

35. glycerol-3-phosphate acyltransferase (C14:0) (G3PAT140), EC 2.3.1.15
   Glycerol 3-phosphate + Myristoyl-ACP (n-C14:0ACP) → 1-tetradecanoyl-sn-glycerol 3-phosphate + acyl carrier protein  (cytosol)
   Genes: B741_RS0116745
   MetaNetX MNXR69065

36. 1-tetradecanoyl-sn-glycerol 3-phosphate O-acyltransferase (n-C14:0) (AGPAT140), EC 2.3.1.51
   1-tetradecanoyl-sn-glycerol 3-phosphate + Myristoyl-ACP (n-C14:0ACP) → acyl carrier protein + 1,2-ditetradecanoyl-sn-glycerol 3-phosphate  (cytosol)
   Genes: B741_RS0113710 or B741_RS0115490
   MetaNetX MNXR81582

37. Lysophospholipase L1 (2-acylglycerophosphotidate, n-C14:0) (LPLIPAL1A140), EC 3.1.1.5
   1-tetradecanoyl-sn-glycerol 3-phosphate + H2O → Glycerol 3-phosphate + H+ + tetradecanoate (n-C14:0)  (cytosol)
   Genes: B741_RS0111465 or B741_RS0107120 or B741_RS0107860 or B741_RS0106535
   MetaNetX MNXR3270

38. glycerol-3-phosphate acyltransferase (C14:1) (G3PAT141), EC 2.3.1.15
   Glycerol 3-phosphate + cis-tetradec-7-enoyl-[acyl-carrier protein] (n-C14:1) → 1-tetradec-7-enoyl-sn-glycerol 3-phosphate + acyl carrier protein  (cytosol)
   Genes: B741_RS0116745
   MetaNetX MNXR69066

39. 1-tetradec-7-enoyl-sn-glycerol 3-phosphate O-acyltransferase (n-C14:1) (AGPAT141), EC 2.3.1.51
   1-tetradec-7-enoyl-sn-glycerol 3-phosphate + cis-tetradec-7-enoyl-[acyl-carrier protein] (n-C14:1) → acyl carrier protein + 1,2-ditetradec-7-enoyl-sn-glycerol 3-phosphate  (cytosol)
   Genes: B741_RS0115490 or B741_RS0113710
   MetaNetX MNXR68313

40. CDP-diacylglycerol synthetase (n-C14:1) (DASYN141), EC 2.7.7.41
   CTP + H+ + 1,2-ditetradec-7-enoyl-sn-glycerol 3-phosphate → CDP-1,2-ditetradec-7-enoylglycerol + Diphosphate  (cytosol)
   Genes: B741_RS0102060
   MetaNetX MNXR68649

41. Phosphatidylglycerol synthase (n-C14:1) (PGSA141), EC 2.7.8.5
   CDP-1,2-ditetradec-7-enoylglycerol + Glycerol 3-phosphate → CMP + H+ + Phosphatidylglycerophosphate (ditetradec-7-enoyl, n-C14:1)  (cytosol)
   Genes: B741_RS0114135
   MetaNetX MNXR69694

42. phosphatidylglycerol phosphate phosphatase (n-C14:1) (PGPP141), EC 3.1.3.27
   H2O + Phosphatidylglycerophosphate (ditetradec-7-enoyl, n-C14:1) → Phosphatidylglycerol (ditetradec-7-enoyl, n-C14:1) + phosphate  (cytosol)
   Genes: B741_RS0115090
   MetaNetX MNXR94244

43. Phosphatidylserine syntase (n-C14:1) (PSSA141), EC 2.7.8.8
   CDP-1,2-ditetradec-7-enoylglycerol + L-serine → CMP + H+ + phosphatidylserine (ditetradec-7-enoyl, n-C14:1)  (cytosol)
   Genes: B741_RS0104970
   MetaNetX MNXR69814

44. Phosphatidylserine decarboxylase (n-C14:1) (PSD141), EC 4.1.1.65
   H+ + phosphatidylserine (ditetradec-7-enoyl, n-C14:1) → CO2 + phosphatidylethanolamine (ditetradec-7-enoyl, n-C14:1)  (cytosol)
   Genes: B741_RS0115150
   MetaNetX MNXR94266

45. Lysophospholipase L1 (2-acylglycerophosphotidate, n-C14:1) (LPLIPAL1A141), EC 3.1.1.5
   1-tetradec-7-enoyl-sn-glycerol 3-phosphate + H2O → Glycerol 3-phosphate + H+ + tetradecenoate (n-C14:1)  (cytosol)
   Genes: B741_RS0111465 or B741_RS0106535 or B741_RS0107860 or B741_RS0107120
   MetaNetX MNXR69333

46. glycerol-3-phosphate acyltransferase (C16:0) (G3PAT160), EC 2.3.1.15
   Glycerol 3-phosphate + Palmitoyl-ACP (n-C16:0ACP) → 1-hexadecanoyl-sn-glycerol 3-phosphate + acyl carrier protein  (cytosol)
   Genes: B741_RS0116745
   MetaNetX MNXR69067

47. palmitoyl-1-acylglycerol-3-phosphate O-acyltransferase (ACOAAGPAT160), EC 2.3.1.51
   1-hexadecanoyl-sn-glycerol 3-phosphate + Palmitoyl-CoA (n-C16:0CoA) → CoA + 1,2-dihexadecanoyl-sn-glycerol 3-phosphate  (cytosol)
   Genes: B741_RS0115490 or B741_RS0113710
   MetaNetX MNXR94332

48. CDP-diacylglycerol synthetase (n-C16:0) (DASYN160), EC 2.7.7.41
   CTP + H+ + 1,2-dihexadecanoyl-sn-glycerol 3-phosphate → CDP-1,2-dihexadecanoylglycerol + Diphosphate  (cytosol)
   Genes: B741_RS0102060
   MetaNetX MNXR82153

49. Phosphatidylglycerol synthase (n-C16:0) (PGSA160), EC 2.7.8.5
   CDP-1,2-dihexadecanoylglycerol + Glycerol 3-phosphate → CMP + H+ + Phosphatidylglycerophosphate (dihexadecanoyl, n-C16:0)  (cytosol)
   Genes: B741_RS0114135
   MetaNetX MNXR69695

50. phosphatidylglycerol phosphate phosphatase (n-C16:0) (PGPP160), EC 3.1.3.27
   H2O + Phosphatidylglycerophosphate (dihexadecanoyl, n-C16:0) → Phosphatidylglycerol (dihexadecanoyl, n-C16:0) + phosphate  (cytosol)
   Genes: B741_RS0115090
   MetaNetX MNXR69683

51. Phosphatidylserine syntase (n-C16:0) (PSSA160), EC 2.7.8.8
   CDP-1,2-dihexadecanoylglycerol + L-serine → CMP + H+ + phosphatidylserine (dihexadecanoyl, n-C16:0)  (cytosol)
   Genes: B741_RS0104970
   MetaNetX MNXR69815

52. Phosphatidylserine decarboxylase (n-C16:0) (PSD160), EC 4.1.1.65
   H+ + phosphatidylserine (dihexadecanoyl, n-C16:0) → CO2 + phosphatidylethanolamine (dihexadecanoyl, n-C16:0)  (cytosol)
   Genes: B741_RS0115150
   MetaNetX MNXR69804

53. 1-hexadecanoyl-sn-glycerol 3-phosphate O-acyltransferase (n-C16:0) (AGPAT160), EC 2.3.1.51
   1-hexadecanoyl-sn-glycerol 3-phosphate + Palmitoyl-ACP (n-C16:0ACP) → acyl carrier protein + 1,2-dihexadecanoyl-sn-glycerol 3-phosphate  (cytosol)
   Genes: B741_RS0113710 or B741_RS0115490
   MetaNetX MNXR81583

54. Lysophospholipase L1 (2-acylglycerophosphotidate, n-C16:0) (LPLIPAL1A160), EC 3.1.1.5
   1-hexadecanoyl-sn-glycerol 3-phosphate + H2O → Glycerol 3-phosphate + H+ + Hexadecanoate (n-C16:0)  (cytosol)
   Genes: B741_RS0111465 or B741_RS0107120 or B741_RS0107860 or B741_RS0106535
   MetaNetX MNXR69334

55. glycerol-3-phosphate acyltransferase (C16:1) (G3PAT161), EC 2.3.1.15
   Glycerol 3-phosphate + cis-hexadec-9-enoyl-[acyl-carrier protein] (n-C16:1) → 1-hexadec-9-enoyl-sn-glycerol 3-phosphate + acyl carrier protein  (cytosol)
   Genes: B741_RS0116745
   MetaNetX MNXR82925

56. 1-hexadec-7-enoyl-sn-glycerol 3-phosphate O-acyltransferase (n-C16:1) (AGPAT161), EC 2.3.1.51
   1-hexadec-9-enoyl-sn-glycerol 3-phosphate + cis-hexadec-9-enoyl-[acyl-carrier protein] (n-C16:1) → acyl carrier protein + 1,2-dihexadec-9-enoyl-sn-glycerol 3-phosphate  (cytosol)
   Genes: B741_RS0115490 or B741_RS0113710
   MetaNetX MNXR81585

57. CDP-diacylglycerol synthetase (n-C16:1) (DASYN161), EC 2.7.7.41
   CTP + H+ + 1,2-dihexadec-9-enoyl-sn-glycerol 3-phosphate → CDP-1,2-dihexadec-9-enoylglycerol + Diphosphate  (cytosol)
   Genes: B741_RS0102060
   MetaNetX MNXR68652

58. Phosphatidylglycerol synthase (n-C16:1) (PGSA161), EC 2.7.8.5
   CDP-1,2-dihexadec-9-enoylglycerol + Glycerol 3-phosphate → CMP + H+ + Phosphatidylglycerophosphate (dihexadec-9-enoyl, n-C16:1)  (cytosol)
   Genes: B741_RS0114135
   MetaNetX MNXR69697

59. phosphatidylglycerol phosphate phosphatase (n-C16:1) (PGPP161), EC 3.1.3.27
   H2O + Phosphatidylglycerophosphate (dihexadec-9-enoyl, n-C16:1) → Phosphatidylglycerol (dihexadec-9-enoyl, n-C16:1) + phosphate  (cytosol)
   Genes: B741_RS0115090
   MetaNetX MNXR69685

60. Phosphatidylserine syntase (n-C16:1) (PSSA161), EC 2.7.8.8
   CDP-1,2-dihexadec-9-enoylglycerol + L-serine → CMP + H+ + phosphatidylserine (dihexadec-9-enoyl, n-C16:1)  (cytosol)
   Genes: B741_RS0104970
   MetaNetX MNXR69816

61. Phosphatidylserine decarboxylase (n-C16:1) (PSD161), EC 4.1.1.65
   H+ + phosphatidylserine (dihexadec-9-enoyl, n-C16:1) → CO2 + phosphatidylethanolamine (dihexadec-9enoyl, n-C16:1)  (cytosol)
   Genes: B741_RS0115150
   MetaNetX MNXR84036

62. Lysophospholipase L1 (2-acylglycerophosphotidate, n-C16:1) (LPLIPAL1A161), EC 3.1.1.5
   1-hexadec-9-enoyl-sn-glycerol 3-phosphate + H2O → Glycerol 3-phosphate + H+ + Hexadecenoate (n-C16:1)  (cytosol)
   Genes: B741_RS0111465 or B741_RS0107120 or B741_RS0106535 or B741_RS0107860
   MetaNetX MNXR80380

63. glycerol-3-phosphate acyltransferase (C18:0) (G3PAT180), EC 2.3.1.15
   Glycerol 3-phosphate + Octadecanoyl-ACP (n-C18:0ACP) → 1-octadecanoyl-sn-glycerol 3-phosphate + acyl carrier protein  (cytosol)
   Genes: B741_RS0116745
   MetaNetX MNXR82926

64. stearoyl-1-acylglycerol-3-phosphate O-acyltransferase (ACOAAGPAT180), EC 2.3.1.51
   1-octadecanoyl-sn-glycerol 3-phosphate + Stearoyl-CoA (n-C18:0CoA) → CoA + 1,2-dioctadecanoyl-sn-glycerol 3-phosphate  (cytosol)
   Genes: B741_RS0113710 or B741_RS0115490
   MetaNetX MNXR94334

65. CDP-diacylglycerol synthetase (n-C18:0) (DASYN180), EC 2.7.7.41
   CTP + H+ + 1,2-dioctadecanoyl-sn-glycerol 3-phosphate → CDP-1,2-dioctadecanoylglycerol + Diphosphate  (cytosol)
   Genes: B741_RS0102060
   MetaNetX MNXR82154

66. Phosphatidylglycerol synthase (n-C18:0) (PGSA180), EC 2.7.8.5
   CDP-1,2-dioctadecanoylglycerol + Glycerol 3-phosphate → CMP + H+ + Phosphatidylglycerophosphate (dioctadecanoyl, n-C18:0)  (cytosol)
   Genes: B741_RS0114135
   MetaNetX MNXR69698

67. phosphatidylglycerol phosphate phosphatase (n-C18:0) (PGPP180), EC 3.1.3.27
   H2O + Phosphatidylglycerophosphate (dioctadecanoyl, n-C18:0) → Phosphatidylglycerol (dioctadecanoyl, n-C18:0) + phosphate  (cytosol)
   Genes: B741_RS0115090
   MetaNetX MNXR69686

68. Phosphatidylserine syntase (n-C18:0) (PSSA180), EC 2.7.8.8
   CDP-1,2-dioctadecanoylglycerol + L-serine → CMP + H+ + phosphatidylserine (dioctadecanoyl, n-C18:0)  (cytosol)
   Genes: B741_RS0104970
   MetaNetX MNXR69817

69. Phosphatidylserine decarboxylase (n-C18:0) (PSD180), EC 4.1.1.65
   H+ + phosphatidylserine (dioctadecanoyl, n-C18:0) → CO2 + phosphatidylethanolamine (dioctadecanoyl, n-C18:0)  (cytosol)
   Genes: B741_RS0115150
   MetaNetX MNXR69806

70. 1-octadecanoyl-sn-glycerol 3-phosphate O-acyltransferase (n-C18:0) (AGPAT180), EC 2.3.1.51
   1-octadecanoyl-sn-glycerol 3-phosphate + Octadecanoyl-ACP (n-C18:0ACP) → acyl carrier protein + 1,2-dioctadecanoyl-sn-glycerol 3-phosphate  (cytosol)
   Genes: B741_RS0115490 or B741_RS0113710
   MetaNetX MNXR81586

71. Lysophospholipase L1 (2-acylglycerophosphotidate, n-C18:0) (LPLIPAL1A180), EC 3.1.1.5
   1-octadecanoyl-sn-glycerol 3-phosphate + H2O → Glycerol 3-phosphate + H+ + octadecanoate (n-C18:0)  (cytosol)
   Genes: B741_RS0111465 or B741_RS0107120 or B741_RS0107860 or B741_RS0106535
   MetaNetX MNXR69336

72. glycerol-3-phosphate acyltransferase (C18:1) (G3PAT181), EC 2.3.1.15
   Glycerol 3-phosphate + cis-octadec-11-enoyl-[acyl-carrier protein] (n-C18:1) → 1-octadec-11-enoyl-sn-glycerol 3-phosphate + acyl carrier protein  (cytosol)
   Genes: B741_RS0116745
   MetaNetX MNXR82928

73. 1-octadec-7-enoyl-sn-glycerol 3-phosphate O-acyltransferase (n-C18:1) (AGPAT181), EC 2.3.1.51
   1-octadec-11-enoyl-sn-glycerol 3-phosphate + cis-octadec-11-enoyl-[acyl-carrier protein] (n-C18:1) → acyl carrier protein + 1,2-dioctadec-11-enoyl-sn-glycerol 3-phosphate  (cytosol)
   Genes: B741_RS0115490 or B741_RS0113710
   MetaNetX MNXR81588

74. CDP-diacylglycerol synthetase (n-C18:1) (DASYN181), EC 2.7.7.41
   CTP + H+ + 1,2-dioctadec-11-enoyl-sn-glycerol 3-phosphate → CDP-1,2-dioctadec-11-enoylglycerol + Diphosphate  (cytosol)
   Genes: B741_RS0102060
   MetaNetX MNXR68654

75. Phosphatidylglycerol synthase (n-C18:1) (PGSA181), EC 2.7.8.5
   CDP-1,2-dioctadec-11-enoylglycerol + Glycerol 3-phosphate → CMP + H+ + Phosphatidylglycerophosphate (dioctadec-11-enoyl, n-C18:1)  (cytosol)
   Genes: B741_RS0114135
   MetaNetX MNXR69699

76. phosphatidylglycerol phosphate phosphatase (n-C18:1) (PGPP181), EC 3.1.3.27
   H2O + Phosphatidylglycerophosphate (dioctadec-11-enoyl, n-C18:1) → Phosphatidylglycerol (dioctadec-11-enoyl, n-C18:1) + phosphate  (cytosol)
   Genes: B741_RS0115090
   MetaNetX MNXR69687

77. Phosphatidylserine syntase (n-C18:1) (PSSA181), EC 2.7.8.8
   CDP-1,2-dioctadec-11-enoylglycerol + L-serine → CMP + H+ + phosphatidylserine (dioctadec-11-enoyl, n-C18:1)  (cytosol)
   Genes: B741_RS0104970
   MetaNetX MNXR69818

78. Phosphatidylserine decarboxylase (n-C18:1) (PSD181), EC 4.1.1.65
   H+ + phosphatidylserine (dioctadec-11-enoyl, n-C18:1) → CO2 + phosphatidylethanolamine (dioctadec-11-enoyl, n-C18:1)  (cytosol)
   Genes: B741_RS0115150
   MetaNetX MNXR69807

79. Lysophospholipase L1 (2-acylglycerophosphotidate, n-C18:1) (LPLIPAL1A181), EC 3.1.1.5
   1-octadec-11-enoyl-sn-glycerol 3-phosphate + H2O → Glycerol 3-phosphate + H+ + octadecenoate (n-C18:1)  (cytosol)
   Genes: B741_RS0107120 or B741_RS0107860 or B741_RS0106535 or B741_RS0111465
   MetaNetX MNXR69337

80. anteisopentadecanoyl-glycerol-3-phosphate O-acyltransferase (G3PATAI15), EC 2.3.1.15
   fa4coa,Anteiso-C15:0 CoA Anteisopentadecanoyl-CoA + Glycerol 3-phosphate + H+ → 1-anteisopentadecanoyl-sn-glycerol 3-phosphate (12-methyl-tetradecanoyl, anteiso-C15) + CoA  (cytosol)
   Genes: B741_RS0116745
   MetaNetX MNXR28666

81. anteisopentadecanoyl-1-acylglycerol-3-phosphate O-acyltransferase (ACOAAGPATAI15), EC 2.3.1.51
   1-anteisopentadecanoyl-sn-glycerol 3-phosphate (12-methyl-tetradecanoyl, anteiso-C15) + fa4coa,Anteiso-C15:0 CoA Anteisopentadecanoyl-CoA → CoA + H+ + 1,2-dianteisopentadecanoyl-sn-glycerol 3-phosphate (12-methyl-tetradecanoyl, anteiso-C15)  (cytosol)
   Genes: B741_RS0115490 or B741_RS0113710
   MetaNetX MNXR28675

82. anteisopentadecanoyl-phosphatidate cytidylyltransferase (DASYNAI15), EC 2.7.7.41
   CTP + H+ + 1,2-dianteisopentadecanoyl-sn-glycerol 3-phosphate (12-methyl-tetradecanoyl, anteiso-C15) → CDP-1,2-dianteisopentadecanoylglycerol (12-methyl-tetradecanoyl, anteiso-C15) + Diphosphate  (cytosol)
   Genes: B741_RS0102060
   MetaNetX MNXR80505

83. anteisopentadecanoyl-CDPdiacylglycerolsn-glycerol-3-phosphate 3-phosphatidyltransferase (PGSAAI15), EC 2.7.8.5
   CDP-1,2-dianteisopentadecanoylglycerol (12-methyl-tetradecanoyl, anteiso-C15) + Glycerol 3-phosphate → CMP + H+ + Phosphatidylglycerophosphate (12-methyl-tetradecanoyl, anteiso-C15)  (cytosol)
   Genes: B741_RS0114135
   MetaNetX MNXR28720

84. anteisopentadecanoyl-Phosphatidylglycerophosphate phosphohydrolase (PGPPAI15), EC 3.1.3.27
   H2O + Phosphatidylglycerophosphate (12-methyl-tetradecanoyl, anteiso-C15) → Phosphatidylglycerol (12-methyl-tetradecanoyl, anteiso-C15) + phosphate  (cytosol)
   Genes: B741_RS0115090
   MetaNetX MNXR28726

85. anteisopentadecanoyl-CDPdiacylglycerol-serine O-phosphatidyltransferase (PSSAAI15), EC 2.7.8.8
   CDP-1,2-dianteisopentadecanoylglycerol (12-methyl-tetradecanoyl, anteiso-C15) + L-serine → CMP + H+ + Phosphatidylserine (12-methyl-tetradecanoyl, anteiso-C15)  (cytosol)
   Genes: B741_RS0104970
   MetaNetX MNXR28687

86. anteisopentadecanoyl-phosphatidylserine decarboxylase (PSDAI15), EC 4.1.1.65
   H+ + Phosphatidylserine (12-methyl-tetradecanoyl, anteiso-C15) → CO2 + Phosphatidylethanolamine (12-methyl-tetradecanoyl, anteiso-C15)  (cytosol)
   Genes: B741_RS0115150
   MetaNetX MNXR28693

87. anteisoheptadecanoyl-glycerol-3-phosphate O-acyltransferase (G3PATAI17), EC 2.3.1.15
   fa12coa,Anteiso-C17:0 CoA Anteisoheptadecanoyl-CoA + Glycerol 3-phosphate → 1-anteisoheptadecanoyl-sn-glycerol 3-phosphate (14-methyl-hexadecanoyl, anteiso-C17) + CoA  (cytosol)
   Genes: B741_RS0116745
   MetaNetX MNXR28663

88. anteisoheptadecanoyl-1-acylglycerol-3-phosphate O-acyltransferase (ACOAAGPATAI17), EC 2.3.1.51
   1-anteisoheptadecanoyl-sn-glycerol 3-phosphate (14-methyl-hexadecanoyl, anteiso-C17) + fa12coa,Anteiso-C17:0 CoA Anteisoheptadecanoyl-CoA → CoA + 1,2-dianteisoheptadecanoyl-sn-glycerol 3-phosphate (14-methyl-hexadecanoyl, anteiso-C17)  (cytosol)
   Genes: B741_RS0115490 or B741_RS0113710
   MetaNetX MNXR28671

89. anteisoheptadecanoyl-phosphatidate cytidylyltransferase (DASYNAI17), EC 2.7.7.41
   CTP + H+ + 1,2-dianteisoheptadecanoyl-sn-glycerol 3-phosphate (14-methyl-hexadecanoyl, anteiso-C17) → CDP-1,2-dianteisoheptadecanoylglycerol (14-methyl-hexadecanoyl, anteiso-C17) + Diphosphate  (cytosol)
   Genes: B741_RS0102060
   MetaNetX MNXR80502

90. anteisoheptadecanoyl-CDPdiacylglycerolsn-glycerol-3-phosphate 3-phosphatidyltransferase (PGSAAI17), EC 2.7.8.5
   CDP-1,2-dianteisoheptadecanoylglycerol (14-methyl-hexadecanoyl, anteiso-C17) + Glycerol 3-phosphate → CMP + H+ + Phosphatidylglycerophosphate (14-methyl-hexadecanoyl, anteiso-C17)  (cytosol)
   Genes: B741_RS0114135
   MetaNetX MNXR28717

91. anteisoheptadecanoyl-Phosphatidylglycerophosphate phosphohydrolase (PGPPAI17), EC 3.1.3.27
   H2O + Phosphatidylglycerophosphate (14-methyl-hexadecanoyl, anteiso-C17) → Phosphatidylglycerol (14-methyl-hexadecanoyl, anteiso-C17) + phosphate  (cytosol)
   Genes: B741_RS0115090
   MetaNetX MNXR28723

92. anteisoheptadecanoyl-CDPdiacylglycerol-serine O-phosphatidyltransferase (PSSAAI17), EC 2.7.8.8
   CDP-1,2-dianteisoheptadecanoylglycerol (14-methyl-hexadecanoyl, anteiso-C17) + L-serine → CMP + H+ + Phosphatidylserine (14-methyl-hexadecanoyl, anteiso-C17)  (cytosol)
   Genes: B741_RS0104970
   MetaNetX MNXR28684

93. anteisoheptadecanoyl-phosphatidylserine decarboxylase (PSDAI17), EC 4.1.1.65
   H+ + Phosphatidylserine (14-methyl-hexadecanoyl, anteiso-C17) → CO2 + Phosphatidylethanolamine (14-methyl-hexadecanoyl, anteiso-C17)  (cytosol)
   Genes: B741_RS0115150
   MetaNetX MNXR28690

94. isotetradecanoyl-glycerol-3-phosphate O-acyltransferase (G3PATI14), EC 2.3.1.15
   Glycerol 3-phosphate + H+ + fa1coa,Iso-C14:0 CoA Isotetradecanoyl-CoA → 1-isotetradecanoyl-sn-glycerol 3-phosphate (12-methyl-tridecanoyl, iso-C14) + CoA  (cytosol)
   Genes: B741_RS0116745
   MetaNetX MNXR28664

95. isotetradecanoyl-1-acylglycerol-3-phosphate O-acyltransferase (ACOAAGPATI14), EC 2.3.1.51
   1-isotetradecanoyl-sn-glycerol 3-phosphate (12-methyl-tridecanoyl, iso-C14) + fa1coa,Iso-C14:0 CoA Isotetradecanoyl-CoA → CoA + H+ + 1,2-diisotetradecanoyl-sn-glycerol 3-phosphate (12-methyl-tridecanoyl, iso-C14)  (cytosol)
   Genes: B741_RS0113710 or B741_RS0115490
   MetaNetX MNXR28673